One subsystem of AGORA2 Streptococcus mutans TCI 163, a genome-scale metabolic model of Streptococcus mutans TCI 163, version 2.01: 12 reactions and 21 genes.

1. 3-deoxy-D-arabino-heptulosonate 7-phosphate synthetase, EC 4.1.2.15
   D-Erythrose 4-phosphate + H2O + Phosphoenolpyruvate => 2-Dehydro-3-deoxy-D-arabino-heptonate 7-phosphate + phosphate  (cytosol)
   Genes: unknown genes and (K7W_RS0108235 or K7W_RS0108245)

2. 3-dehydroquinate synthase, EC 4.2.3.4
   2-Dehydro-3-deoxy-D-arabino-heptonate 7-phosphate => 3-Dehydroquinate + phosphate  (cytosol)
   Genes: WP_002261933.1 or K7W_RS0103440

3. 3-dehydroquinate dehydratase, irreversible, EC 4.2.1.10
   3-Dehydroquinate => 3-Dehydroshikimate + H2O  (cytosol)
   Genes: K7W_RS0103430 or WP_002265023.1

4. shikimate dehydrogenase, EC 1.1.1.25
   3-Dehydroshikimate + H+ + NADPH <=> NADP+ + Shikimate  (cytosol)
   Genes: K7W_RS0103435

5. shikimate kinase, EC 2.7.1.71
   ATP + Shikimate => ADP + H+ + Shikimate 5-phosphate  (cytosol)
   Genes: K7W_RS0103465 or WP_002261939.1

6. 3-phosphoshikimate 1-carboxyvinyltransferase, EC 2.5.1.19
   Phosphoenolpyruvate + Shikimate 5-phosphate <=> 5-O-(1-Carboxyvinyl)-3-phosphoshikimate + phosphate  (cytosol)
   Genes: K7W_RS0103460

7. chorismate synthase, EC 4.2.3.5
   5-O-(1-Carboxyvinyl)-3-phosphoshikimate => chorismate + phosphate  (cytosol)
   Genes: WP_002261934.1 or K7W_RS0103445

8. chorismate mutase, EC 5.4.99.5
   chorismate => Prephenate  (cytosol)
   Genes: WP_002262050.1 or I6L88_RS03090

9. L-arogenate:2-oxoglutarate aminotransferase, EC 2.6.1.57
   L-Arogenate + Oxaloacetate <=> L-aspartate + Prephenate  (cytosol)
   Genes: K7W_RS0100130

10. prephenate dehydratase, EC 4.2.1.51
   H+ + Prephenate => CO2 + H2O + keto-phenylpyruvate  (cytosol)
   Genes: WP_002261940.1 or K7W_RS0103470

11. Phenylalanine Transaminase, EC 2.6.1.1, 2.6.1.42, 2.6.1.5, 2.6.1.57, 2.6.1.58, 2.6.1.9
   2-Oxoglutarate + L-phenylalanine <=> L-glutamate + keto-phenylpyruvate  (cytosol)
   Genes: K7W_RS0100130 or ((WP_019805428.1 or K7W_RS0105715) and unknown gene)

12. L-Phenylalanine Carboxy-Lyase, EC 4.1.1.28, 4.1.1.53
   H+ + L-phenylalanine => CO2 + 2-phenylethanamine  (cytosol)
   Genes: WP_002263316.1 or K7W_RS0103150

Genes: WP_002262050.1, I6L88_RS03090, WP_002261934.1, K7W_RS0103445, K7W_RS0108235, K7W_RS0108245, WP_002261933.1, K7W_RS0103440, K7W_RS0103430, WP_002265023.1, K7W_RS0100130, WP_019805428.1, K7W_RS0105715, WP_002263316.1, K7W_RS0103150, WP_002261940.1, K7W_RS0103470, K7W_RS0103460, K7W_RS0103435, K7W_RS0103465, WP_002261939.1

Subsystem: Phenylalanine metabolism